Nitrotoluene degradation in Belliella baltica (strain DSM 15883 / CIP 108006 / LMG 21964 / BA134)
Subsystem of Path2Models BMID000000142667, a genome-scale metabolic model of Belliella baltica (strain DSM 15883 / CIP 108006 / LMG 21964 / BA134). It holds 3 reactions and 1 gene.
The model assigns no subsystems; reactions are grouped by the KEGG pathway of their KEGG reaction, so a group may be only a fragment of its pathway. Arrows are two-way because the pipeline did not curate directions.

1. R08042, EC 1.-.-.-
   H2O + 2-hydroxylamino-4,6-dinitrotoluene + 2 NAD(+) ⇌ 2 H(+) + 2 NADH(2-) + 2,4,6-trinitrotoluene  (intracellular)
   Genes: Belba_1624

2. R08017, EC 1.-.-.-
   2 H(+) + 2 NADH(2-) + 2,4,6-trinitrotoluene ⇌ 4-hydroxylamino-2,6-dinitrotoluene + H2O + 2 NAD(+)  (intracellular)
   Genes: Belba_1624

3. R08014, EC 1.-.-.-, 1.7.1.-
   2 H(+) + 2,4,6-trinitrotoluene + 2 NADPH ⇌ 4-hydroxylamino-2,6-dinitrotoluene + H2O + 2 NADP(+)  (intracellular)
   Genes: Belba_1624